Purine metabolism in an organism or community that the file does not name
Subsystem of bin77.mdl (vicru93/Community-scale-metabolic-modelling-in-AD), a genome-scale metabolic model of an organism or community that the file does not name. It holds 40 reactions and 31 genes.
The model file names no subsystems; reactions are grouped by the subsystem or pathway that their identifiers have in BiGG, VMH, KEGG or MetaCyc, so a group may be only a fragment of its pathway.

1. inosine:phosphate alpha-D-ribosyltransferase, EC 2.4.2.15, 2.4.2.1
   Phosphate + Inosine <-> HYXN + Ribose 1-phosphate  (cytosol)
   Genes: bin77.fa_assembly.RAST.CDS.1432_mRNA and bin77.fa_assembly.RAST.CDS.1521_mRNA and bin77.fa_assembly.RAST.CDS.1432 and bin77.fa_assembly.RAST.CDS.1521

2. IMP:diphosphate phospho-D-ribosyltransferase, EC 2.4.2.8
   PRPP + HYXN -> PPi + H+ + IMP  (cytosol)
   Genes: bin77.fa_assembly.RAST.CDS.78_mRNA and bin77.fa_assembly.RAST.CDS.78

3. IMP:L-aspartate ligase (GDP-forming), EC 6.3.4.4
   GTP + L-Aspartate + IMP -> Phosphate + GDP + 2 H+ + Adenylosuccinate  (cytosol)
   Genes: bin77.fa_assembly.RAST.CDS.2069_mRNA and bin77.fa_assembly.RAST.CDS.2069

4. N6-(1,2-dicarboxyethyl)AMP AMP-lyase (fumarate-forming), EC 4.3.2.2
   Adenylosuccinate <-> AMP + Fumarate  (cytosol)
   Genes: bin77.fa_assembly.RAST.CDS.2068 or bin77.fa_assembly.RAST.CDS.2068

5. 1-(5'-Phosphoribosyl)-5-amino-4-(N-succinocarboxamide)-imidazole AMP-lyase, EC 4.3.2.2
   SAICAR <-> H+ + Fumarate + AICAR  (cytosol)
   Genes: bin77.fa_assembly.RAST.CDS.2068

6. 1-(5'-Phosphoribosyl)-5-amino-4-imidazolecarboxamide:pyrophosphate phosphoribosyltransferase, EC 2.4.2.7
   PPi + H+ + AICAR <-> PRPP + 5-Amino-4-imidazolecarboxyamide  (cytosol)
   Genes: bin77.fa_assembly.RAST.CDS.1120 and bin77.fa_assembly.RAST.CDS.1120_mRNA

7. AMP:diphosphate phospho-D-ribosyltransferase, EC 2.4.2.8, 2.4.2.7
   PRPP + Adenine -> PPi + AMP + H+  (cytosol)
   Genes: bin77.fa_assembly.RAST.CDS.1120 and bin77.fa_assembly.RAST.CDS.1120_mRNA

8. GMP:diphosphate 5-phospho-alpha-D-ribosyltransferase, EC 2.4.2.8, 2.4.2.22, 2.4.2.7
   PRPP + Guanine -> PPi + H+ + GMP  (cytosol)
   Genes: bin77.fa_assembly.RAST.CDS.78_mRNA and bin77.fa_assembly.RAST.CDS.78

9. ATP:GMP phosphotransferase, EC 2.7.4.8
   ATP + H+ + GMP <-> ADP + GDP  (cytosol)
   Genes: bin77.fa_assembly.RAST.CDS.719_mRNA and bin77.fa_assembly.RAST.CDS.719

10. 10-Formyltetrahydrofolate:5'-phosphoribosyl-5-amino-4-imidazolecarboxamide formyltransferase, EC 2.1.2.3
   10-Formyltetrahydrofolate + AICAR -> Tetrahydrofolate + FAICAR  (cytosol)

11. IMP 1,2-hydrolase (decyclizing), EC 2.1.2.3, 3.5.4.10
   FAICAR -> H2O + IMP  (cytosol)

12. IMP:NAD+ oxidoreductase, EC 1.1.1.205
   H2O + NAD + IMP -> NADH + H+ + XMP  (cytosol)

13. Xanthosine-5'-phosphate:L-glutamine amido-ligase (AMP-forming), EC 6.3.5.2
   H2O + ATP + L-Glutamine + XMP -> PPi + AMP + L-Glutamate + 3 H+ + GMP  (cytosol)
   Genes: bin77.fa_assembly.RAST.CDS.204

14. Deoxyinosine:orthophosphate ribosyltransferase, EC 2.4.2.4, 2.4.2.1
   Phosphate + Deoxyinosine <-> HYXN + deoxyribose-1-phosphate  (cytosol)
   Genes: bin77.fa_assembly.RAST.CDS.1432_mRNA and bin77.fa_assembly.RAST.CDS.1521_mRNA and bin77.fa_assembly.RAST.CDS.1432 and bin77.fa_assembly.RAST.CDS.1521

15. Deoxyadenosine:orthophosphate ribosyltransferase, EC 2.4.2.1
   Phosphate + Deoxyadenosine <-> Adenine + deoxyribose-1-phosphate  (cytosol)
   Genes: bin77.fa_assembly.RAST.CDS.1432_mRNA and bin77.fa_assembly.RAST.CDS.1521_mRNA and bin77.fa_assembly.RAST.CDS.1432 and bin77.fa_assembly.RAST.CDS.1521

16. Adenosine:phosphate alpha-D-ribosyltransferase, EC 2.4.2.1
   Phosphate + Adenosine <-> Adenine + Ribose 1-phosphate  (cytosol)
   Genes: bin77.fa_assembly.RAST.CDS.1432_mRNA and bin77.fa_assembly.RAST.CDS.1521_mRNA and bin77.fa_assembly.RAST.CDS.1432 and bin77.fa_assembly.RAST.CDS.1521

17. guanosine:phosphate alpha-D-ribosyltransferase, EC 2.4.2.15, 2.4.2.1
   Phosphate + Guanosine <-> Guanine + Ribose 1-phosphate  (cytosol)
   Genes: bin77.fa_assembly.RAST.CDS.1432_mRNA and bin77.fa_assembly.RAST.CDS.1521_mRNA and bin77.fa_assembly.RAST.CDS.1432 and bin77.fa_assembly.RAST.CDS.1521

18. Deoxyguanosine:orthophosphate ribosyltransferase, EC 2.4.2.4, 2.4.2.1
   Phosphate + Deoxyguanosine <-> Guanine + deoxyribose-1-phosphate  (cytosol)
   Genes: bin77.fa_assembly.RAST.CDS.1432_mRNA and bin77.fa_assembly.RAST.CDS.1521_mRNA and bin77.fa_assembly.RAST.CDS.1432 and bin77.fa_assembly.RAST.CDS.1521

19. Xanthosine:orthophosphate ribosyltransferase, EC 2.4.2.-, 2.4.2.1
   Phosphate + Xanthosine <-> XAN + Ribose 1-phosphate  (cytosol)
   Genes: bin77.fa_assembly.RAST.CDS.1432_mRNA and bin77.fa_assembly.RAST.CDS.1521_mRNA and bin77.fa_assembly.RAST.CDS.1432 and bin77.fa_assembly.RAST.CDS.1521

20. XTP pyrophosphohydrolase, EC 3.6.1.66, 3.6.1.19, 3.6.1.-
   H2O + XTP -> PPi + 2 H+ + XMP  (cytosol)
   Genes: bin77.fa_assembly.RAST.CDS.1715

21. guanosine-3',5'-bis(diphosphate) 3'-diphosphohydrolase, EC 3.1.7.2
   H2O + Guanosine 3',5'-bis(diphosphate) -> PPi + GDP  (cytosol)
   Genes: bin77.fa_assembly.RAST.CDS.1119

22. Inosine 5'-triphosphate pyrophosphohydrolase, EC 3.6.1.8, 3.6.1.19, 3.6.1.-
   H2O + ITP -> PPi + 2 H+ + IMP  (cytosol)
   Genes: bin77.fa_assembly.RAST.CDS.1715

23. ATP:AMP phosphotransferase, EC 2.7.4.3
   ATP + AMP + H+ <-> 2 ADP  (cytosol)
   Genes: bin77.fa_assembly.RAST.CDS.1335_mRNA and bin77.fa_assembly.RAST.CDS.1335

24. dGTP:pyruvate 2-O-phosphotransferase, EC 2.7.1.40
   Pyruvate + dGTP <-> Phosphoenolpyruvate + H+ + dGDP  (cytosol)
   Genes: bin77.fa_assembly.RAST.CDS.1474_mRNA and bin77.fa_assembly.RAST.CDS.1474

25. dATP:pyruvate 2-O-phosphotransferase, EC 2.7.1.40
   Pyruvate + dATP <-> Phosphoenolpyruvate + H+ + dADP  (cytosol)
   Genes: bin77.fa_assembly.RAST.CDS.1474_mRNA and bin77.fa_assembly.RAST.CDS.1474

26. ATP:dAMP phosphotransferase, EC 2.7.4.3, 2.7.4.11
   ATP + H+ + dAMP <-> ADP + dADP  (cytosol)
   Genes: bin77.fa_assembly.RAST.CDS.1335_mRNA and bin77.fa_assembly.RAST.CDS.1335

27. ATP:(d)GMP phosphotransferase, EC 2.7.4.8, 2.7.4.12
   ATP + H+ + dGMP <-> ADP + dGDP  (cytosol)
   Genes: bin77.fa_assembly.RAST.CDS.719_mRNA and bin77.fa_assembly.RAST.CDS.719

28. ADPribose ribophosphohydrolase, EC 3.6.1.-, 3.6.1.21, 3.6.1.13, 3.6.1.53
   H2O + ADPribose -> AMP + 2 H+ + ribose-5-phosphate  (cytosol)
   Genes: bin77.fa_assembly.RAST.CDS.2043_mRNA and bin77.fa_assembly.RAST.CDS.241 and bin77.fa_assembly.RAST.CDS.241_mRNA and bin77.fa_assembly.RAST.CDS.2043

29. GTP:pyruvate 2-O-phosphotransferase, EC 2.7.1.40
   Pyruvate + GTP -> GDP + Phosphoenolpyruvate + H+  (cytosol)
   Genes: bin77.fa_assembly.RAST.CDS.1474_mRNA and bin77.fa_assembly.RAST.CDS.1474

30. ATP:GTP 3'-diphosphotransferase, EC 2.7.6.5
   ATP + GTP -> AMP + 2 H+ + Guanosine 5'-triphosphate,3'-diphosphate  (cytosol)
   Genes: bin77.fa_assembly.RAST.CDS.1119

31. ATP diphosphate-lyase (cyclizing; 3',5'-cyclic-AMP-forming), EC 4.6.1.1
   ATP -> PPi + H+ + cAMP  (cytosol)
   Genes: bin77.fa_assembly.RAST.CDS.1807_mRNA and bin77.fa_assembly.RAST.CDS.1807

32. 2',3'-Cyclic AMP 3'-nucleotidohydrolase, EC 3.1.4.16
   H2O + 2',3'-Cyclic AMP -> H+ + 3'-AMP  (cytosol)
   Genes: bin77.fa_assembly.RAST.CDS.1535 and bin77.fa_assembly.RAST.CDS.1535_mRNA

33. 2',3'-Cyclic GMP 3'-nucleotidohydrolase, EC 3.1.4.16
   H2O + 2',3'-Cyclic GMP -> H+ + Gp  (cytosol)
   Genes: bin77.fa_assembly.RAST.CDS.1535 and bin77.fa_assembly.RAST.CDS.1535_mRNA

34. GTP phosphohydrolase (vesicle-releasing), EC 3.6.5.4, 3.6.5.2, 3.6.5.1, 3.6.1.15, 3.6.5.6, 3.6.1.5, 3.6.5.5, 3.6.5.3
   H2O + GTP -> Phosphate + GDP + H+  (cytosol)
   Genes: bin77.fa_assembly.RAST.CDS.1174 and bin77.fa_assembly.RAST.CDS.1174_mRNA

35. 2'-Deoxyguanosine 5'-diphosphate:oxidized-thioredoxin 2'-oxidoreductase, EC 1.17.4.1
   GDP + trdrd -> H2O + dGDP + trdox  (cytosol)
   Genes: bin77.fa_assembly.RAST.CDS.1570

36. 2'-Deoxyinosine-5'-triphosphate pyrophosphohydrolase, EC 3.6.1.19, 3.6.1.-
   H2O + dITP -> PPi + 2 H+ + dIMP  (cytosol)
   Genes: bin77.fa_assembly.RAST.CDS.1715

37. rxn04457
   5-Hydroxy-2-oxo-4-ureido-2,5-dihydro-1H-imidazole-5-carboxylate -> CO2 + (R)-Allantoin  (cytosol)

38. ATP hydrolysis, EC 3.6.3.33, 3.6.3.48, 3.6.3.1, 3.6.3.42, 3.6.3.52, 3.6.4.4, 3.6.4.8, 3.6.3.51, 3.6.3.28, 3.6.3.32, 3.6.3.44, 3.6.3.54, 3.6.4.1, 3.6.3.38, 3.6.3.22, 3.6.1.15, 3.6.4.7, 3.6.3.14, 3.6.1.5, 3.6.3.8, 3.6.4.2, 3.6.4.9, 3.6.3.4, 3.6.3.30, 3.6.3.11, 3.6.3.15, 3.6.3.17, 3.6.4.13, 3.6.3.24, 3.6.4.5, 3.6.3.39, 3.6.3.50, 3.6.3.29, 3.6.3.6, 3.6.1.8, 3.6.3.10, 3.6.3.3, 3.6.3.46, 3.6.3.55, 3.6.3.26, 3.6.1.3, 3.6.3.9, 3.6.3.12, 3.6.3.23, 3.6.3.19, 3.6.3.20, 3.6.3.34, 3.6.3.7, 3.6.4.6, 3.6.3.21, 3.6.3.16, 3.6.3.47, 3.6.3.27, 3.6.3.35, 3.6.4.3, 3.6.3.18, 3.6.3.49, 3.6.4.11, 3.6.4.10, 3.6.3.2, 3.6.3.43, 3.6.3.5, 3.6.3.53, 3.6.3.25, 3.6.3.31, 3.6.3.37, 3.6.3.36, 3.6.3.41, 3.6.3.40, 3.6.4.12
   ATP + H2O -> ADP + Phosphate + H+  (cytosol)

39. ATP:GDP phosphotransferase, EC 2.7.4.6
   ATP + GDP -> ADP + GTP  (cytosol)

40. ATP:deoxyadenosine 5'-phosphotransferase, EC 2.7.1.76
   ATP + Deoxyadenosine -> ADP + H+ + dAMP  (cytosol)

Genes: bin77.fa_assembly.RAST.CDS.78_mRNA, bin77.fa_assembly.RAST.CDS.78, bin77.fa_assembly.RAST.CDS.1432_mRNA, bin77.fa_assembly.RAST.CDS.1521_mRNA, bin77.fa_assembly.RAST.CDS.1432, bin77.fa_assembly.RAST.CDS.1521, bin77.fa_assembly.RAST.CDS.2068, bin77.fa_assembly.RAST.CDS.1120, bin77.fa_assembly.RAST.CDS.1120_mRNA, bin77.fa_assembly.RAST.CDS.1715, bin77.fa_assembly.RAST.CDS.1119, bin77.fa_assembly.RAST.CDS.1335_mRNA, bin77.fa_assembly.RAST.CDS.1335, bin77.fa_assembly.RAST.CDS.1474_mRNA, bin77.fa_assembly.RAST.CDS.1474, bin77.fa_assembly.RAST.CDS.204, bin77.fa_assembly.RAST.CDS.2069_mRNA, bin77.fa_assembly.RAST.CDS.2069, bin77.fa_assembly.RAST.CDS.719_mRNA, bin77.fa_assembly.RAST.CDS.719, bin77.fa_assembly.RAST.CDS.2043_mRNA, bin77.fa_assembly.RAST.CDS.241, bin77.fa_assembly.RAST.CDS.241_mRNA, bin77.fa_assembly.RAST.CDS.2043, bin77.fa_assembly.RAST.CDS.1807_mRNA, bin77.fa_assembly.RAST.CDS.1807, bin77.fa_assembly.RAST.CDS.1535, bin77.fa_assembly.RAST.CDS.1535_mRNA, bin77.fa_assembly.RAST.CDS.1174, bin77.fa_assembly.RAST.CDS.1174_mRNA, bin77.fa_assembly.RAST.CDS.1570